AGORA2 Salmonella enterica subsp enterica serovar Hadar str 2012K 0272: Inositol phosphate metabolism
Organism: Salmonella enterica subsp enterica serovar Hadar str 2012K 0272
17 reactions and 21 genes.

1. 1-Phosphatidyl-1D-Myo-Inositol-3, 4-Bisphosphate 4-Phosphohydrolase, EC 3.1.3.66
   H2O + 1-phosphatidyl-1D-myo-inositol 3,4-bisphosphate(5-) → 1-phosphatidyl-1D-myo-inositol 3-phosphate(3-) + phosphate  (cytosol)
   Genes: L092_RS0104635
   Rhea 17196; KEGG R07299

2. Phosphatidylinositol-3, 4, 5-Trisphosphate 3-Phosphatase, EC 3.1.3.67
   H2O + 1-phosphatidyl-1D-myo-inositol 3,4-bisphosphate(5-) → 1-phosphatidyl-1D-myo-inositol 4-phosphate(3-) + phosphate  (cytosol)
   Genes: WP_000106856.1

3. ATP:1-phosphatidyl-1D-myo-inositol-4-phosphate 5-phosphotransferase
   ATP + 1-phosphatidyl-1D-myo-inositol 4-phosphate(3-) ⇌ ADP + H+ + phosphatidylinositol 4,5-bisphosphate  (cytosol)
   Genes: WP_000818621.1 or WP_000983569.1

4. Phosphatidylinositol-3,4,5-trisphosphate 3-phosphohydrolase
   H2O + 1-phosphatidyl-1D-myo-inositol 3,4,5-trisphosphate(7-) ⇌ phosphatidylinositol 4,5-bisphosphate + phosphate  (cytosol)
   Genes: WP_000948794.1

5. Inositol-1, 3-Bisphosphate 3-Phosphatase, EC 3.1.3.64
   H2O + 1D-myo-Inositol 1,3-bisphosphate → 1D-myo-inositol 1-phosphate(2-) + phosphate  (cytosol)
   Genes: WP_000106856.1
   MetaNetX MNXR101563

6. Myo-Inositol 1-Phosphatase, EC 3.1.3.25
   H2O + 1D-myo-inositol 1-phosphate(2-) → myo-inositol + phosphate  (cytosol)
   Genes: L092_RS0117960
   Rhea 27673; KEGG R01185; MetaNetX MNXR101570

7. inositol 2 dehydrogenase, EC 1.1.1.18
   myo-inositol + NAD+ → 2-Inosose + H+ + NADH  (cytosol)
   Genes: WP_000172704.1 or WP_000736098.1
   MetaNetX MNXR3109

8. 2-Inosose dehydratase, EC 4.2.1.44
   2-Inosose → D-2,3-Diketo 4-deoxy-epi-inositol + H2O  (cytosol)
   Genes: L092_RS0104530
   MetaNetX MNXR73960

9. D-2,3-Diketo 4-deoxy-epi-inositol dehydratase, EC 3.7.1
   D-2,3-Diketo 4-deoxy-epi-inositol + H2O → 2-deoxy-5-keto-D-gluconic acid + H+  (cytosol)
   Genes: L092_RS0104495
   MetaNetX MNXR87216

10. 5-deoxy-glucuronate isomerase (EC 5.3.1.-), EC 5.3.1.30
   5-Deoxy glucuronic acid ⇌ 2-deoxy-5-keto-D-gluconic acid  (cytosol)
   Genes: WP_000002010.1 or L092_RS0104545
   MetaNetX MNXR18179

11. 2-Deoxy-5-Keto-D-gluconate kinase, EC 2.7.1.92
   ATP + 2-deoxy-5-keto-D-gluconic acid → ADP + 6-phosphonato-5-dehydro-2-deoxy-D-gluconate(3-) + H+  (cytosol)
   Genes: L092_RS0104505 and (WP_000002010.1 or L092_RS0104545)
   MetaNetX MNXR8291

12. D-2,3-Dikety 4-deoxy-epi-inisitol dehydratase, EC 3.7.1.22
   D-2,3-Diketo 4-deoxy-epi-inositol + H2O → 5-Deoxy glucuronic acid + H+  (cytosol)
   Genes: L092_RS0104495 or L092_RS0108125
   MetaNetX MNXR75503

13. Inositol-1, 4, 5-Trisphosphate 3-Kinase
   ATP + 1D-myo-inositol 1,4,5-trisphosphate(6-) → ADP + H+ + 1D-myo-inositol 1,3,4,5-tetrakisphosphate(8-)  (cytosol)
   Genes: L092_RS0105945 or WP_024155975.1 or L092_RS0122095
   MetaNetX MNXR101564

14. Inositol-3, 4-Bisphosphate 4-Phosphatase, EC 3.1.3.66
   H2O + 1D-myo-Inositol 3,4-bisphosphate → 1D-myo-inositol 3-phosphate(2-) + phosphate  (cytosol)
   Genes: L092_RS0104635
   MetaNetX MNXR100776

15. Myo-Inositol 3-Phosphatase, EC 3.1.3.25
   H2O + 1D-myo-inositol 3-phosphate(2-) → myo-inositol + phosphate  (cytosol)
   Genes: L092_RS0117960
   Rhea 30742; KEGG R01187; MetaNetX MNXR101574

16. Myo-Inositol 4-Phosphatase, EC 3.1.3.25
   H2O + 1D-myo-inositol 4-phosphate(2-) → myo-inositol + phosphate  (cytosol)
   Genes: L092_RS0117960
   Rhea 30738; KEGG R01186; MetaNetX MNXR101579

17. myo-Inositol-hexakisphosphate 6-phosphohydrolase
   H2O + myo-inositol hexakisphosphate(12-) ⇌ myo-inositol 1,3,4,5,6-pentakisphosphate(10-) + phosphate  (cytosol)
   Genes: WP_001132984.1 or L092_RS0101365 or L092_RS23475 or L092_RS0114585